Exchange and demand reactions in an organism or community that the file does not name
Subsystem of S_salivarius (behzadk/ParaGEM), a genome-scale metabolic model of an organism or community that the file does not name. It holds 123 reactions.

Boundary reactions, extracellular space, both ways: D-Glucose; H2O; 1,4-alpha-D-glucan; Meso-2,6-Diaminoheptanedioate; H+; L-Leucine; 3'-AMP; 3'-cmp; 3'-GMP; 3'-UMP; 4-Hydroxybenzaldehyde; L-Alanine; Chloride; L-alanine-D-glutamate-meso-2,6-diaminoheptanedioate-D-alanine; Dextrin; L Arabinitol; Acetaldehyde; Acetate; Choline; Phosphate; Riboflavin; Ammonium; Adenine; D-Alanyl-D-alanine; D-Alanine; L-Glutamine; Glycine; L-Serine; L-Threonine; L-Arginine; Cys-Gly; Maltose; Maltotriose; Starch n=1200 repeat units (300 repeat units amylose, 900 repeat units amylopectin, corresponds to potatoe starch); Amylose (n=300 repeat units, alpha-1,4-glc); N-Acetyl-D-glucosamine(anhydrous)N-Acetylmuramic acid; D Arabinose; Fe3+; L-Lysine; Potassium; L-Proline; Cellobiose; Methanol; Alpha Methyl D glucoside; Beta Methylglucoside; Butyrate (n-C4:0); Benzaldehyde; Benzoate; Calcium; Magnesium; Mn2+; Co2+; Zinc; Succinate; Formate; CO2; L-Carnitine; Cu2+; O2; L-Glutamate; Diacetyl; D-Lactate; D-Serine; Ethanesulfonate; Fe2+; D-Fructose; Fumarate; Glycerophosphoglycerol; Reduced glutathione; D-Glutamate; Glycine betaine; Glycolate; Glycogen (n=1500 repeat units) (glc alpha 1,4/6 glc); Glycerol; Oxidized glutathione; Hydrogen peroxide; Hydrogen sulfide; L-Histidine; 4-Hydroxyphenylacetate; Indole 3 acetaldehyde; L-Isoleucine; Myo-Inositol; Lactose; Two linked disacharide pentapeptide murein units (uncrosslinked, middle of chain); Two disacharide linked murein units, pentapeptide crosslinked tetrapeptide (A2pm->D-ala) (middle of chain); Two disacharide linked murein units, pentapeptide corsslinked tripeptide (A2pm->A2pm) (middle of chain); Three linked disacharide pentapeptide murein units (uncrosslinked, middle of chain); Three disacharide linked murein units (pentapeptide crosslinked tetrapeptide (A2pm->D-ala) tetrapeptide corsslinked tetrapeptide (A2pm->D-ala)) (middle of chain); Two disacharide linked murein units, tetrapeptide corsslinked tetrapeptide (A2pm->D-ala) (middle of chain); Three disacharide linked murein units (tetrapeptide crosslinked tetrapeptide (A2pm->D-ala) & tetrapeptide corsslinked tetrapeptide (A2pm->D-ala)) (middle of chain); Two linked disacharide pentapeptide and tetrapeptide murein units (uncrosslinked, middle of chain); Two linked disacharide tetrapeptide murein units (uncrosslinked, middle of chain); Two linked disacharide tetrapeptide and tripeptide murein units (uncrosslinked, middle of chain); Two linked disacharide pentapeptide and tripeptide murein units (uncrosslinked, middle of chain); Melibiose; L-Methionine; L methionine R oxide; S-Methyl-L-methionine; Undecaprenyl-diphospho-N-acetylmuramoyl-(N-acetylglucosamine)-L-ala-D-glu-meso-2,6-diaminopimeloyl-D-ala-D-ala; Undecaprenyl diphosphate; Nicotinate; Nicotinamide; Nitrite; Nitrate; Undecaprenyl diphosphate galactose-rhamnose-mannose-abequose-acetyl; (R)-Pantothenate; Pullulan (n=1200 repeat units, alpha-1,4 and alph-1,6 bounds); Sulfate; Urate; L-Valine; Raffinose; Spermidine; D-Ribose; Sulfur; Sucrose; L-tartrate; Thiamin; Trehalose; Undecaprenyl phosphate; Uracil; Xanthine.
Boundary reactions, cytosol, leaves the system: (2R,4S)-2-methyl-2,3,3,4-tetrahydroxytetrahydrofuran; 4-Hydroxy-benzyl alcohol.